One subsystem of AGORA2 Salmonella enterica subsp enterica serovar Kentucky str CVM29188, a genome-scale metabolic model of Salmonella enterica subsp enterica serovar Kentucky str CVM29188, version 2.01: 13 reactions and 14 genes.

1. adenylsuccinate lyase, EC 4.3.2.2
   N6-(1,2-Dicarboxyethyl)-AMP ⇌ AMP + Fumarate  (cytosol)
   Genes: (WP_000423763.1 or SEKA_RS10370) or (SEKA_RS10370 or WP_000423763.1)
   Rhea 16856; KEGG R01083; MetaNetX MNXR95493

2. adenylosuccinate lyase, EC 4.3.2.2
   (S)-2-[5-Amino-1-(5-phospho-D-ribosyl)imidazole-4-carboxamido]succinate ⇌ 5-Amino-1-(5-Phospho-D-ribosyl)imidazole-4-carboxamide + Fumarate  (cytosol)
   Genes: (WP_000423763.1 or SEKA_RS10370) or (SEKA_RS10370 or WP_000423763.1)
   MetaNetX MNXR95494

3. Phosphoribosylaminoimidazolecarboxamide Formyltransferase, EC 2.1.2.3
   10-Formyltetrahydrofolate + 5-Amino-1-(5-Phospho-D-ribosyl)imidazole-4-carboxamide ⇌ 5-Formamido-1-(5-phospho-D-ribosyl)imidazole-4-carboxamide + 5,6,7,8-Tetrahydrofolate  (cytosol)
   Genes: 439842.1.3948_12.peg
   Rhea 22195; KEGG R04560; MetaNetX MNXR95639

4. IMP Cyclohydrolase, EC 2.1.2.3, 3.5.4.10
   H2O + IMP ⇌ 5-Formamido-1-(5-phospho-D-ribosyl)imidazole-4-carboxamide  (cytosol)
   Genes: 439842.1.3948_12.peg
   Rhea 18448; KEGG R01127; MetaNetX MNXR100783

5. Glutamine Phosphoribosyldiphosphate Amidotransferase, EC 2.4.2.14
   L-glutamine + H2O + 5-Phospho-alpha-D-ribose 1-diphosphate → L-glutamate + Diphosphate + 5-Phospho-beta-D-ribosylamine  (cytosol)
   Genes: 439842.1.2172.peg
   Rhea 14908; KEGG R01072; MetaNetX MNXR100287

6. phosphoribosylglycinamide synthetase, EC 6.3.4.13
   ATP + Glycine + 5-Phospho-beta-D-ribosylamine → ADP + N1-(5-Phospho-D-ribosyl)glycinamide + H+ + phosphate  (cytosol)
   Genes: 439842.1.3947.peg
   MetaNetX MNXR69784

7. phosphoribosylglycinamide formyltransferase, irreversible, EC 2.1.2.2
   10-Formyltetrahydrofolate + N1-(5-Phospho-D-ribosyl)glycinamide → N2-Formyl-N1-(5-phospho-D-ribosyl)glycinamide + H+ + 5,6,7,8-Tetrahydrofolate  (cytosol)
   Genes: 439842.1.1648_4.peg or 439842.1.2308_3.peg
   MetaNetX MNXR2551

8. Phosphoribosylformylglycinamidine Synthase, EC 6.3.5.3
   ATP + N2-Formyl-N1-(5-phospho-D-ribosyl)glycinamide + L-glutamine + H2O → ADP + 2-(Formamido)-N1-(5-phospho-D-ribosyl)acetamidine + L-glutamate + H+ + phosphate  (cytosol)
   Genes: 439842.1.2394_5_6.peg or 439842.1.2394_5_6.peg
   MetaNetX MNXR103165

9. phosphoribosylaminoimidazole synthase, EC 6.3.3.1
   ATP + 2-(Formamido)-N1-(5-phospho-D-ribosyl)acetamidine → ADP + 5-amino-1-(5-phospho-D-ribosyl)imidazole + 2 H+ + phosphate  (cytosol)
   Genes: 439842.1.2307_8.peg
   MetaNetX MNXR103157

10. Phosphoribosylaminoimidazole carboxylase, EC 4.1.1.21
   5-amino-1-(5-phospho-D-ribosyl)imidazole + ATP + Bicarbonate → 5-amino-1-(5-phospho-D-ribosyl)imidazole-4-carboxylate + ADP + H+ + phosphate  (cytosol)
   Genes: 439842.1.4967_15.peg
   MetaNetX MNXR79878

11. phosphoribosylaminoimidazolesuccinocarboxamide synthase, EC 6.3.2.6
   5-amino-1-(5-phospho-D-ribosyl)imidazole-4-carboxylate + L-aspartate + ATP → (S)-2-[5-Amino-1-(5-phospho-D-ribosyl)imidazole-4-carboxamido]succinate + ADP + H+ + phosphate  (cytosol)
   Genes: 439842.1.2293_10.peg
   MetaNetX MNXR103158

12. GAR transformylase-T, EC 2.1.2.-
   ATP + Formate + N1-(5-Phospho-D-ribosyl)glycinamide → ADP + N2-Formyl-N1-(5-phospho-D-ribosyl)glycinamide + H+ + phosphate  (cytosol)
   Genes: WP_000173430.1 or SEKA_RS13670
   MetaNetX MNXR2552

13. Insosine Kinase, EC 2.7.1.73
   ATP + Inosine → ADP + H+ + IMP  (cytosol)
   Genes: SEKA_RS28415
   Rhea 21143; KEGG R01131; MetaNetX MNXR100845

Genes: WP_000423763.1, SEKA_RS10370, 439842.1.3948_12.peg, 439842.1.4967_15.peg, 439842.1.1648_4.peg, 439842.1.2308_3.peg, WP_000173430.1, SEKA_RS13670, 439842.1.2172.peg, SEKA_RS28415, 439842.1.3947.peg, 439842.1.2307_8.peg, 439842.1.2293_10.peg, 439842.1.2394_5_6.peg

Subsystem: Purine synthesis